A KEGG organism pathway
Organism: Superficieibacter sp. HKU1 (Prokaryotes > Bacteria > Enterobacteria > Superficieibacter) (part 3 of 3)
Derived from the reference map by orthology, which does not show that the pathway is active here.

[Further reactions]
* L-Glutamate 5-semialdehyde <=> L-Glutamyl 5-phosphate. L-Glutamate 5-semialdehyde + Orthophosphate + NADP+ <=> L-Glutamyl 5-phosphate + NADPH + H+ (R03313, EC 1.2.1.41). Catalysed by glutamate-5-semialdehyde dehydrogenase: proA (P0H77_05590).
* N-Acetyl-L-glutamate 5-semialdehyde <=> N-Acetyl-L-glutamate 5-phosphate. N-Acetyl-L-glutamate 5-semialdehyde + Orthophosphate + NADP+ <=> N-Acetyl-L-glutamate 5-phosphate + NADPH + H+ (R03443, EC 1.2.1.38). Catalysed by N-acetyl-gamma-glutamyl-phosphate reductase: argC (P0H77_22215).
* L-Ornithine <=> Putrescine. L-Ornithine <=> Putrescine + CO2 (R00670, EC 4.1.1.17). Catalysed by ornithine decarboxylase: speF (P0H77_07540), P0H77_18135.
* S-Adenosylmethioninamine + Putrescine <=> Spermidine. S-Adenosylmethioninamine + Putrescine <=> 5'-Methylthioadenosine + Spermidine (R01920, EC 2.5.1.16). Catalysed by spermidine synthase: speE (P0H77_04795).
* sn-Glycerol 3-phosphate <=> Glycerone phosphate. sn-Glycerol 3-phosphate + NAD+ <=> Glycerone phosphate + NADH + H+ (R00842, EC 1.1.1.94). Catalysed by glycerol-3-phosphate dehydrogenase (NAD(P)+): gpsA (P0H77_00980).
* sn-Glycerol 3-phosphate <=> Glycerone phosphate. sn-Glycerol 3-phosphate + NADP+ <=> Glycerone phosphate + NADPH + H+ (R00844, EC 1.1.1.94). Catalysed by glycerol-3-phosphate dehydrogenase (NAD(P)+): gpsA.
* sn-Glycerol 3-phosphate <=> Glycerone phosphate. sn-Glycerol 3-phosphate + FAD <=> Glycerone phosphate + FADH2 (R00848, EC 1.1.5.3). Catalysed by glycerol-3-phosphate dehydrogenase: glpD (P0H77_01885), glpA (P0H77_14680); glycerol-3-phosphate dehydrogenase subunit B: glpB (P0H77_14685); glycerol-3-phosphate dehydrogenase subunit C: glpC (P0H77_14690).
* sn-Glycerol 3-phosphate <=> 1-Acyl-sn-glycerol 3-phosphate. sn-Glycerol 3-phosphate + Acyl-CoA <=> 1-Acyl-sn-glycerol 3-phosphate + CoA (R00851, EC 2.3.1.15). Catalysed by glycerol-3-phosphate O-acyltransferase: plsB (P0H77_21180).
* sn-Glycerol 3-phosphate <=> 1-Acyl-sn-glycerol 3-phosphate. Acyl phosphate + sn-Glycerol 3-phosphate <=> 1-Acyl-sn-glycerol 3-phosphate + Orthophosphate (R12241, EC 2.3.1.275). Catalysed by acyl phosphate:glycerol-3-phosphate acyltransferase: plsY (P0H77_19200).
* D-Ribulose 5-phosphate <=> D-Xylulose 5-phosphate (R01529, EC 5.1.3.1). Catalysed by ribulose-phosphate 3-epimerase: P0H77_01455, rpe (P0H77_02070).
* 2-Polyprenyl-6-methoxyphenol <=> 2-Polyprenyl-6-methoxy-1,4-benzoquinone. 2-Polyprenyl-6-methoxyphenol + Oxygen <=> 2-Polyprenyl-6-methoxy-1,4-benzoquinone + H2O (R08773, EC 1.14.13.-). Catalysed by 2-octaprenyl-6-methoxyphenol hydroxylase: ubiH.
* 2-Polyprenyl-6-methoxy-1,4-benzoquinone <=> 2-Polyprenyl-3-methyl-6-methoxy-1,4-benzoquinone. 2-Polyprenyl-6-methoxy-1,4-benzoquinone + S-Adenosyl-L-methionine <=> 2-Polyprenyl-3-methyl-6-methoxy-1,4-benzoquinone + S-Adenosyl-L-homocysteine (R08774). Catalysed by demethylmenaquinone methyltransferase / 2-methoxy-6-polyprenyl-1,4-benzoquinol methylase: ubiE.
* 2-Polyprenyl-3-methyl-6-methoxy-1,4-benzoquinone <=> 2-Polyprenyl-3-methyl-5-hydroxy-6-methoxy-1,4-benzoquinone. 2-Polyprenyl-3-methyl-6-methoxy-1,4-benzoquinone + Reduced acceptor + Oxygen <=> 2-Polyprenyl-3-methyl-5-hydroxy-6-methoxy-1,4-benzoquinone + Acceptor + H2O (R08775, EC 1.14.13.-). Catalysed by 3-demethoxyubiquinol 3-hydroxylase: ubiF.
* D-Fructose 6-phosphate <=> D-Fructose 1,6-bisphosphate. ATP + D-Fructose 6-phosphate <=> ADP + D-Fructose 1,6-bisphosphate (R00756, EC 2.7.1.11). Catalysed by 6-phosphofructokinase 1: pfkA (P0H77_22360); 6-phosphofructokinase 2: pfkB (P0H77_12020).
* D-Fructose 1,6-bisphosphate <=> Glycerone phosphate + D-Glyceraldehyde 3-phosphate (R01068, EC 4.1.2.13). Catalysed by fructose-bisphosphate aldolase, class II: P0H77_00560, P0H77_00565, fbaA (P0H77_17890); fructose-bisphosphate aldolase, class I: fbaB (P0H77_14065).
* D-Glyceraldehyde 3-phosphate <=> Glycerone phosphate (R01015, EC 5.3.1.1). Catalysed by triosephosphate isomerase (TIM): tpiA (P0H77_00690).
* D-Glyceraldehyde 3-phosphate <=> 3-Phospho-D-glyceroyl phosphate. D-Glyceraldehyde 3-phosphate + Orthophosphate + NAD+ <=> 3-Phospho-D-glyceroyl phosphate + NADH + H+ (R01061, EC 1.2.1.12). Catalysed by glyceraldehyde 3-phosphate dehydrogenase (phosphorylating): gapA (P0H77_09770), gap (P0H77_12345).
* D-Glyceraldehyde 3-phosphate + D-Fructose 6-phosphate <=> D-Erythrose 4-phosphate + D-Xylulose 5-phosphate. D-Fructose 6-phosphate + D-Glyceraldehyde 3-phosphate <=> D-Erythrose 4-phosphate + D-Xylulose 5-phosphate (R01067, EC 2.2.1.1). Catalysed by transketolase: P0H77_06955, P0H77_06960, P0H77_14920, P0H77_14925, tkt (P0H77_15460), tkt (P0H77_17940).
* D-Glyceraldehyde 3-phosphate + Sedoheptulose 7-phosphate <=> D-Xylulose 5-phosphate + D-Ribose 5-phosphate. Sedoheptulose 7-phosphate + D-Glyceraldehyde 3-phosphate <=> D-Ribose 5-phosphate + D-Xylulose 5-phosphate (R01641, EC 2.2.1.1). Catalysed by transketolase: P0H77_06955, P0H77_06960, P0H77_14920, P0H77_14925, tkt.
* D-Ribose 5-phosphate <=> 5-Phospho-alpha-D-ribose 1-diphosphate. ATP + D-Ribose 5-phosphate <=> AMP + 5-Phospho-alpha-D-ribose 1-diphosphate (R01049, EC 2.7.6.1). Catalysed by ribose-phosphate pyrophosphokinase: prs (P0H77_02250), prs (P0H77_12310).
* D-Ribose 5-phosphate <=> D-Ribulose 5-phosphate (R01056, EC 5.3.1.6). Catalysed by ribose 5-phosphate isomerase A: rpiA (P0H77_17860); ribose 5-phosphate isomerase B: rpiB (P0H77_20955).
* D-Glyceraldehyde 3-phosphate + Sedoheptulose 7-phosphate <=> D-Erythrose 4-phosphate + D-Fructose 6-phosphate. Sedoheptulose 7-phosphate + D-Glyceraldehyde 3-phosphate <=> D-Erythrose 4-phosphate + D-Fructose 6-phosphate (R08575, EC 2.2.1.2). Catalysed by transaldolase: tal (P0H77_04125), tal (P0H77_15455).
* D-Fructose 6-phosphate <=> D-Fructose 1,6-bisphosphate. D-Fructose 1,6-bisphosphate + H2O <=> D-Fructose 6-phosphate + Orthophosphate (R00762, EC 3.1.3.11). Catalysed by fructose-1,6-bisphosphatase II: glpX (P0H77_00710), glpX (P0H77_17920); fructose-1,6-bisphosphatase I: fbp (P0H77_02950).
* 2-Oxoadipate <=> Glutaryl-CoA. 2-Oxoadipate + CoA + NAD+ <=> Glutaryl-CoA + CO2 + NADH + H+ (R01933, EC 1.2.1.-). Catalysed by dihydrolipoyl dehydrogenase: lpdA; 2-oxoglutarate dehydrogenase E2 component (dihydrolipoamide succinyltransferase): odhB.
* Indole <=> L-Tryptophan. L-Serine + Indole <=> L-Tryptophan + H2O (R00674, EC 4.2.1.20). Catalysed by tryptophan synthase alpha chain: trpA; tryptophan synthase beta chain: trpB.
* S-Adenosyl-L-methionine <=> S-Adenosylmethioninamine. S-Adenosyl-L-methionine + H+ <=> S-Adenosylmethioninamine + CO2 (R00178, EC 4.1.1.50). Catalysed by S-adenosylmethionine decarboxylase: speD (P0H77_04790).
* L-Arginine <=> L-Citrulline. L-Arginine + H2O <=> L-Citrulline + Ammonia (R00552, EC 3.5.3.6). Catalysed by arginine deiminase: arcA (P0H77_03155).
* L-Arginine <=> Agmatine. L-Arginine <=> Agmatine + CO2 (R00566, EC 4.1.1.19). Catalysed by arginine decarboxylase: speA (P0H77_17955).
* Agmatine <=> Putrescine. Agmatine + H2O <=> Putrescine + Urea (R01157, EC 3.5.3.11). Catalysed by agmatinase: speB (P0H77_17950).
* Prephenate <=> 3-(4-Hydroxyphenyl)pyruvate. Prephenate + NAD+ <=> 3-(4-Hydroxyphenyl)pyruvate + CO2 + NADH + H+ (R01728, EC 1.3.1.12). Catalysed by chorismate mutase / prephenate dehydrogenase: tyrA.
* Isocitrate <=> Oxalosuccinate. Isocitrate + NADP+ <=> Oxalosuccinate + NADPH + H+ (R01899, EC 1.1.1.42). Catalysed by isocitrate dehydrogenase: icd (P0H77_09670).
* Oxalosuccinate <=> 2-Oxoglutarate. Oxalosuccinate <=> 2-Oxoglutarate + CO2 (R00268, EC 1.1.1.42). Catalysed by isocitrate dehydrogenase: icd.
* (S)-Malate <=> Oxaloacetate. (S)-Malate + Quinone <=> Oxaloacetate + Hydroquinone (R00361, EC 1.1.5.4). Catalysed by malate dehydrogenase (quinone): mqo (P0H77_14585).
* (S)-Malate <=> Fumarate. (S)-Malate <=> Fumarate + H2O (R01082, EC 4.2.1.2). Catalysed by fumarate hydratase D: fumD (P0H77_11845); fumarate hydratase, class I: fumA (P0H77_11590); fumarate hydratase, class II: fumC (P0H77_11585); fumarate hydratase E: P0H77_17915.
* D-Glucose 1-phosphate <=> alpha-D-Glucose 6-phosphate (R00959, EC 5.4.2.2). Catalysed by phosphoglucomutase: pgm (P0H77_07530).
* alpha-D-Glucose 6-phosphate <=> beta-D-Glucose 6-phosphate (R02739, EC 5.1.3.15, 5.3.1.9). Catalysed by glucose-6-phosphate 1-epimerase: P0H77_09765; glucose-6-phosphate isomerase: pgi (P0H77_21285); glucose-6-phosphate isomerase, archaeal: P0H77_04300, P0H77_04305.
* beta-D-Glucose 6-phosphate <=> D-Glucono-1,5-lactone 6-phosphate. beta-D-Glucose 6-phosphate + NADP+ <=> D-Glucono-1,5-lactone 6-phosphate + NADPH + H+ (R02736, EC 1.1.1.363, 1.1.1.49). Catalysed by glucose-6-phosphate 1-dehydrogenase: zwf (P0H77_12865).
* D-Glucono-1,5-lactone 6-phosphate <=> 6-Phospho-D-gluconate. D-Glucono-1,5-lactone 6-phosphate + H2O <=> 6-Phospho-D-gluconate (R02035, EC 3.1.1.31). Catalysed by 6-phosphogluconolactonase: pgl (P0H77_07910).
* 6-Phospho-D-gluconate <=> D-Ribulose 5-phosphate. 6-Phospho-D-gluconate + NADP+ <=> D-Ribulose 5-phosphate + CO2 + NADPH + H+ (R01528, EC 1.1.1.44). Catalysed by 6-phosphogluconate dehydrogenase: gndA (P0H77_13770).
* 6-Phospho-D-gluconate <=> D-Ribulose 5-phosphate. 6-Phospho-D-gluconate + NAD+ <=> D-Ribulose 5-phosphate + CO2 + NADH + H+ (R10221, EC 1.1.1.343). Catalysed by 6-phosphogluconate dehydrogenase: gndA.
* beta-D-Glucose 6-phosphate <=> D-Glucono-1,5-lactone 6-phosphate. beta-D-Glucose 6-phosphate + NAD+ <=> D-Glucono-1,5-lactone 6-phosphate + NADH + H+ (R10907, EC 1.1.1.363). Catalysed by glucose-6-phosphate 1-dehydrogenase: zwf.
* alpha-D-Glucose 6-phosphate <=> beta-D-Fructose 6-phosphate (R02740, EC 5.3.1.9). Catalysed by glucose-6-phosphate isomerase: pgi; glucose-6-phosphate isomerase, archaeal: P0H77_04300, P0H77_04305.
* alpha-D-Glucose 6-phosphate <=> D-Fructose 6-phosphate (R13199, EC 5.3.1.9). Catalysed by glucose-6-phosphate isomerase: pgi; glucose-6-phosphate isomerase, archaeal: P0H77_04300, P0H77_04305.
* D-Glucose 1-phosphate <=> D-Glucose 6-phosphate (R08639, EC 5.4.2.2). Catalysed by phosphoglucomutase: pgm.
* D-Glucose 6-phosphate <=> D-Glucose. ATP + D-Glucose <=> ADP + D-Glucose 6-phosphate (R00299, EC 2.7.1.2). Catalysed by glucokinase: glk (P0H77_15250).
* D-Glucono-1,5-lactone <=> D-Gluconic acid. D-Glucono-1,5-lactone + H2O <=> D-Gluconic acid (R01519, EC 3.1.1.17). Catalysed by gluconolactonase: P0H77_00830.
* D-Gluconic acid <=> 6-Phospho-D-gluconate. ATP + D-Gluconic acid <=> ADP + 6-Phospho-D-gluconate (R01737, EC 2.7.1.12). Catalysed by gluconokinase: gntK (P0H77_01800).
* D-Glucose <=> D-Glucono-1,5-lactone. D-Glucose + Ubiquinone <=> D-Glucono-1,5-lactone + Ubiquinol (R06620, EC 1.1.5.2). Catalysed by quinoprotein glucose dehydrogenase: P0H77_04860, P0H77_19370.
* D-Glucose 6-phosphate <=> D-Fructose 6-phosphate (R00771, EC 5.3.1.9). Catalysed by glucose-6-phosphate isomerase: pgi; glucose-6-phosphate isomerase, archaeal: P0H77_04300, P0H77_04305.
* 1D-myo-Inositol 3-phosphate <=> myo-Inositol. 1D-myo-Inositol 3-phosphate + H2O <=> myo-Inositol + Orthophosphate (R01187, EC 3.1.3.25). Catalysed by myo-inositol-1(or 4)-monophosphatase: suhB (P0H77_15885).
* myo-Inositol <=> 2,4,6/3,5-Pentahydroxycyclohexanone. myo-Inositol + NAD+ <=> 2,4,6/3,5-Pentahydroxycyclohexanone + NADH + H+ (R01183, EC 1.1.1.18). Catalysed by myo-inositol 2-dehydrogenase / D-chiro-inositol 1-dehydrogenase: P0H77_22040.
* Starch <=> D-Glucose 1-phosphate. Starch + Orthophosphate <=> Amylose + D-Glucose 1-phosphate (R02111, EC 2.4.1.1). Catalysed by glycogen phosphorylase: glgP (P0H77_01870), malP (P0H77_01920); 4-alpha-glucanotransferase: malQ (P0H77_01925).
* Starch <=> Maltose + Dextrin. Starch <=> Dextrin + Maltose (R02112, EC 3.2.1.1). Catalysed by alpha-amylase: P0H77_01135, amyA (P0H77_13330).
* Maltodextrin <=> Maltose. Maltodextrin + H2O <=> Maltose (R11262, EC 3.2.1.1). Catalysed by alpha-amylase: P0H77_01135, amyA.
* alpha,alpha-Trehalose <=> D-Glucose. alpha,alpha-Trehalose + H2O <=> 2 D-Glucose (R00010, EC 3.2.1.28). Catalysed by alpha,alpha-trehalase: P0H77_01415, P0H77_12455.
* L-Homoserine <=> O-Succinyl-L-homoserine. Succinyl-CoA + L-Homoserine <=> CoA + O-Succinyl-L-homoserine (R01777, EC 2.3.1.46). Catalysed by homoserine O-succinyltransferase/O-acetyltransferase: metA (P0H77_21415).
* O-Succinyl-L-homoserine <=> Succinate + L-Cystathionine. O-Succinyl-L-homoserine + L-Cysteine <=> L-Cystathionine + Succinate (R03260, EC 2.5.1.48). Catalysed by cystathionine gamma-synthase: metB (P0H77_22295).
* Succinate <=> Succinyl-CoA. ATP + Succinate + CoA <=> ADP + Orthophosphate + Succinyl-CoA (R00405, EC 6.2.1.5). Catalysed by succinyl-CoA synthetase alpha subunit: sucD (P0H77_07685); succinyl-CoA synthetase beta subunit: sucC (P0H77_07680).
* Succinate <=> Fumarate. Quinone + Succinate <=> Hydroquinone + Fumarate (R02164, EC 1.3.5.1). Catalysed by succinate dehydrogenase flavoprotein subunit: sdhA (P0H77_07660); succinate dehydrogenase iron-sulfur subunit: sdhB (P0H77_07665); succinate dehydrogenase cytochrome b subunit: sdhC (P0H77_07650); succinate dehydrogenase membrane anchor subunit: sdhD (P0H77_07655); succinate dehydrogenase flavoprotein subunit: frdA (P0H77_20705); succinate dehydrogenase iron-sulfur subunit: P0H77_20710; succinate dehydrogenase subunit C: frdC (P0H77_20715); succinate dehydrogenase subunit D: frdD (P0H77_20720).
* L-Threonine <=> Glycine. L-Threonine <=> Glycine + Acetaldehyde (R00751, EC 4.1.2.48). Catalysed by threonine aldolase: ltaE (P0H77_08460).
* L-Threonine <=> 2-Oxobutanoate. L-Threonine <=> 2-Oxobutanoate + Ammonia (R00996, EC 4.3.1.19). Catalysed by threonine dehydratase: tdcB, ilvA.
* Links Echinenone and 3'-Hydroxyechinenone. Echinenone + 2 Reduced ferredoxin + H+ + Oxygen <=> 3'-Hydroxyechinenone + 2 Oxidized ferredoxin + H2O (R07561, EC 1.14.15.24). Catalysed by beta-carotene 3-hydroxylase: P0H77_05630.
* Links 3'-Hydroxyechinenone and Adonixanthin. 3'-Hydroxyechinenone + 2 Reduced ferredoxin + H+ + Oxygen <=> Adonixanthin + 2 Oxidized ferredoxin + H2O (R07569, EC 1.14.15.24). Catalysed by beta-carotene 3-hydroxylase: P0H77_05630.
* Echinenone <=> 3-Hydroxyechinenone. Echinenone + 2 Reduced ferredoxin + H+ + Oxygen <=> 3-Hydroxyechinenone + 2 Oxidized ferredoxin + H2O (R07562, EC 1.14.15.24). Catalysed by beta-carotene 3-hydroxylase: P0H77_05630.
* 3-Hydroxyechinenone <=> Adonixanthin. 3-Hydroxyechinenone + 2 Reduced ferredoxin + H+ + Oxygen <=> Adonixanthin + 2 Oxidized ferredoxin + H2O (R07570, EC 1.14.15.24). Catalysed by beta-carotene 3-hydroxylase: P0H77_05630.
* Zeaxanthin <=> Zeaxanthin diglucoside. Zeaxanthin + 2 UDP-glucose <=> Zeaxanthin diglucoside + 2 UDP (R07574, EC 2.4.1.276). Catalysed by zeaxanthin glucosyltransferase: P0H77_05610.
* Fe-coproporphyrin III <=> Coproporphyrin III. Fe-coproporphyrin III + 2 H+ <=> Coproporphyrin III + Fe2+ (R11329, EC 4.99.1.9). Catalysed by protoporphyrin/coproporphyrin ferrochelatase: hemH.
* Aminofructose 6-phosphate <=> Iminoerythrose 4-phosphate. Aminofructose 6-phosphate + D-Ribose 5-phosphate <=> Iminoerythrose 4-phosphate + Sedoheptulose 7-phosphate (R06590, EC 2.2.1.1). Catalysed by transketolase: P0H77_06955, P0H77_06960, P0H77_14920, P0H77_14925, tkt.
* AMP <=> ADP. ATP + AMP <=> 2 ADP (R00127, EC 2.7.4.3). Catalysed by adenylate kinase: adk (P0H77_06335).
* IMP <=> 1-(5'-Phosphoribosyl)-5-formamido-4-imidazolecarboxamide. IMP + H2O <=> 1-(5'-Phosphoribosyl)-5-formamido-4-imidazolecarboxamide (R01127, EC 3.5.4.10). Catalysed by phosphoribosylaminoimidazolecarboxamide formyltransferase / IMP cyclohydrolase: purH (P0H77_21455).
* IMP <=> Xanthosine 5'-phosphate. IMP + NAD+ + H2O <=> Xanthosine 5'-phosphate + NADH + H+ (R01130, EC 1.1.1.205). Catalysed by IMP dehydrogenase: guaB (P0H77_15695).
* Xanthosine 5'-phosphate <=> Xanthine. Xanthosine 5'-phosphate + Diphosphate <=> Xanthine + 5-Phospho-alpha-D-ribose 1-diphosphate (R02142, EC 2.4.2.22, 2.4.2.8). Catalysed by hypoxanthine phosphoribosyltransferase: hpt (P0H77_04865); xanthine phosphoribosyltransferase: gpt (P0H77_05565).
* Xanthosine 5'-phosphate <=> Xanthosine. Xanthosine 5'-phosphate + H2O <=> Xanthosine + Orthophosphate (R02719, EC 3.1.3.5). Catalysed by 5'-nucleotidase: P0H77_07465; 5'/3'-nucleotidase: surE (P0H77_17120); 5'-nucleotidase / UDP-sugar diphosphatase: ushA (P0H77_06390).
* Xanthosine <=> Xanthine. Xanthosine + Orthophosphate <=> Xanthine + alpha-D-Ribose 1-phosphate (R02297, EC 2.4.2.1). Catalysed by purine-nucleoside phosphorylase: deoD (P0H77_03995); purine/pyrimidine-nucleoside phosphorylase: ppnP (P0H77_05815), P0H77_18335.
* L-Asparagine <=> L-Aspartate. ATP + L-Aspartate + Ammonia <=> AMP + Diphosphate + L-Asparagine (R00483, EC 6.3.1.1). Catalysed by aspartate--ammonia ligase: asnA (P0H77_22990).
* L-Asparagine <=> L-Aspartate. L-Asparagine + H2O <=> L-Aspartate + Ammonia (R00485, EC 3.5.1.1). Catalysed by L-asparaginase: ansA (P0H77_09795); L-asparaginase / beta-aspartyl-peptidase: iaaA (P0H77_08265).
* Sulfate <=> Adenylyl sulfate. ATP + Sulfate <=> Diphosphate + Adenylyl sulfate (R00529, EC 2.7.7.4). Catalysed by sulfate adenylyltransferase subunit 1: cysN (P0H77_17155); sulfate adenylyltransferase subunit 2: cysD (P0H77_17160).
* L-Asparagine <=> L-Aspartate. ATP + L-Aspartate + L-Glutamine + H2O <=> AMP + Diphosphate + L-Asparagine + L-Glutamate (R00578, EC 6.3.5.4). Catalysed by asparagine synthase (glutamine-hydrolysing): asnB (P0H77_07460).
* N-Acetylornithine <=> L-Ornithine. N-Acetylornithine + H2O <=> Acetate + L-Ornithine (R00669, EC 3.5.1.16). Catalysed by acetylornithine deacetylase: P0H77_17000, argE (P0H77_17080), argE (P0H77_22220).
* (S)-Lactate <=> Pyruvate. (S)-Lactate + NAD+ <=> Pyruvate + NADH + H+ (R00703, EC 1.1.1.27). Catalysed by L-lactate dehydrogenase: P0H77_11255.
* Ethanol <=> Acetaldehyde. Ethanol + NADP+ <=> Acetaldehyde + NADPH + H+ (R00746, EC 1.1.1.2). Catalysed by alcohol/geraniol dehydrogenase (NADP+): P0H77_03225; alcohol dehydrogenase (NADP+): P0H77_00285.
* Ethanol <=> Acetaldehyde. Ethanol + NAD+ <=> Acetaldehyde + NADH + H+ (R00754, EC 1.1.1.1). Catalysed by S-(hydroxymethyl)glutathione dehydrogenase / alcohol dehydrogenase: P0H77_10720; acetaldehyde dehydrogenase / alcohol dehydrogenase: adhE (P0H77_12095); alcohol dehydrogenase: yiaY (P0H77_01045), fucO (P0H77_22485).
* 5-Phosphoribosylamine <=> 5-Phospho-alpha-D-ribose 1-diphosphate. 5-Phosphoribosylamine + Diphosphate + L-Glutamate <=> L-Glutamine + 5-Phospho-alpha-D-ribose 1-diphosphate + H2O (R01072, EC 2.4.2.14). Catalysed by amidophosphoribosyltransferase: purF (P0H77_15030).
* L-Leucine <=> 4-Methyl-2-oxopentanoate. L-Leucine + 2-Oxoglutarate <=> 4-Methyl-2-oxopentanoate + L-Glutamate (R01090, EC 2.6.1.42). Catalysed by branched-chain amino acid aminotransferase: P0H77_22100.
* alpha-D-Glucose <=> beta-D-Glucose (R01602, EC 5.1.3.3). Catalysed by aldose 1-epimerase: galM (P0H77_07835), P0H77_22735, P0H77_22795.
* beta-D-Glucose <=> beta-D-Glucose 6-phosphate. ATP + beta-D-Glucose <=> ADP + beta-D-Glucose 6-phosphate (R01600, EC 2.7.1.2). Catalysed by glucokinase: glk.
* Apo-[acyl-carrier protein] <=> Acyl-carrier protein. CoA + Apo-[acyl-carrier protein] <=> Adenosine 3',5'-bisphosphate + Acyl-carrier protein (R01625, EC 2.7.8.7). Catalysed by holo-[acyl-carrier protein] synthase: acpS (P0H77_15995); enterobactin synthetase component D / holo-[acyl-carrier protein] synthase: entD.
* alpha-D-Glucose <=> alpha-D-Glucose 6-phosphate. ATP + alpha-D-Glucose <=> ADP + alpha-D-Glucose 6-phosphate (R01786, EC 2.7.1.2). Catalysed by glucokinase: glk.
* (S)-3-Hydroxybutanoyl-CoA <=> Acetoacetyl-CoA. (S)-3-Hydroxybutanoyl-CoA + NAD+ <=> Acetoacetyl-CoA + NADH + H+ (R01975, EC 1.1.1.35). Catalysed by 3-hydroxyacyl-CoA dehydrogenase / enoyl-CoA hydratase / 3-hydroxybutyryl-CoA epimerase: fadJ (P0H77_15165); 3-hydroxyacyl-CoA dehydrogenase / enoyl-CoA hydratase / 3-hydroxybutyryl-CoA epimerase / enoyl-CoA isomerase: fadB (P0H77_21680).
* N-Acetylornithine <=> N-Acetyl-L-glutamate 5-semialdehyde. N-Acetylornithine + 2-Oxoglutarate <=> N-Acetyl-L-glutamate 5-semialdehyde + L-Glutamate (R02283, EC 2.6.1.11). Catalysed by acetylornithine/N-succinyldiaminopimelate aminotransferase: P0H77_02210.
* Prunasin <=> Mandelonitrile. Prunasin + H2O <=> Mandelonitrile + D-Glucose (R02558, EC 3.2.1.21). Catalysed by beta-glucosidase: bglX.
* Prunasin <=> Amygdalin. Prunasin + D-Glucose <=> Amygdalin + H2O (R02985, EC 3.2.1.21). Catalysed by beta-glucosidase: bglX.
* (S)-3-Hydroxybutanoyl-CoA <=> Crotonoyl-CoA. (S)-3-Hydroxybutanoyl-CoA <=> Crotonoyl-CoA + H2O (R03026, EC 4.2.1.17). Catalysed by 3-hydroxyacyl-CoA dehydrogenase / enoyl-CoA hydratase / 3-hydroxybutyryl-CoA epimerase: fadJ; 3-hydroxyacyl-CoA dehydrogenase / enoyl-CoA hydratase / 3-hydroxybutyryl-CoA epimerase / enoyl-CoA isomerase: fadB.
* 5-Phosphoribosylamine <=> 5'-Phosphoribosylglycinamide. ATP + 5-Phosphoribosylamine + Glycine <=> ADP + Orthophosphate + 5'-Phosphoribosylglycinamide (R04144, EC 6.3.4.13). Catalysed by phosphoribosylamine---glycine ligase: purD (P0H77_21460).
* 5'-Phosphoribosylglycinamide <=> 5'-Phosphoribosyl-N-formylglycinamide. 10-Formyltetrahydrofolate + 5'-Phosphoribosylglycinamide <=> Tetrahydrofolate + 5'-Phosphoribosyl-N-formylglycinamide (R04325, EC 2.1.2.2). Catalysed by phosphoribosylglycinamide formyltransferase 1: purN (P0H77_15595).
* 5'-Phosphoribosyl-N-formylglycinamide <=> 2-(Formamido)-N1-(5'-phosphoribosyl)acetamidine. ATP + 5'-Phosphoribosyl-N-formylglycinamide + L-Glutamine + H2O <=> ADP + Orthophosphate + 2-(Formamido)-N1-(5'-phosphoribosyl)acetamidine + L-Glutamate (R04463, EC 6.3.5.3). Catalysed by phosphoribosylformylglycinamidine synthase: purL (P0H77_15960).
* 2-(Formamido)-N1-(5'-phosphoribosyl)acetamidine <=> Aminoimidazole ribotide. ATP + 2-(Formamido)-N1-(5'-phosphoribosyl)acetamidine <=> ADP + Orthophosphate + Aminoimidazole ribotide (R04208, EC 6.3.3.1). Catalysed by phosphoribosylformylglycinamidine cyclo-ligase: purM (P0H77_15590).
* Aminoimidazole ribotide <=> 5-Carboxyamino-1-(5-phospho-D-ribosyl)imidazole. ATP + Aminoimidazole ribotide + HCO3- <=> ADP + Orthophosphate + 5-Carboxyamino-1-(5-phospho-D-ribosyl)imidazole (R07404, EC 6.3.4.18). Catalysed by 5-(carboxyamino)imidazole ribonucleotide synthase: purK (P0H77_06510).
* 5-Carboxyamino-1-(5-phospho-D-ribosyl)imidazole <=> 1-(5-Phospho-D-ribosyl)-5-amino-4-imidazolecarboxylate (R07405, EC 5.4.99.18). Catalysed by 5-(carboxyamino)imidazole ribonucleotide mutase: purE (P0H77_06515).
* 1-(5-Phospho-D-ribosyl)-5-amino-4-imidazolecarboxylate <=> 1-(5'-Phosphoribosyl)-5-amino-4-(N-succinocarboxamide)-imidazole. ATP + 1-(5-Phospho-D-ribosyl)-5-amino-4-imidazolecarboxylate + L-Aspartate <=> ADP + Orthophosphate + 1-(5'-Phosphoribosyl)-5-amino-4-(N-succinocarboxamide)-imidazole (R04591, EC 6.3.2.6). Catalysed by phosphoribosylaminoimidazole-succinocarboxamide synthase: P0H77_15520.
* 1-(5'-Phosphoribosyl)-5-amino-4-(N-succinocarboxamide)-imidazole <=> 1-(5'-Phosphoribosyl)-5-amino-4-imidazolecarboxamide. 1-(5'-Phosphoribosyl)-5-amino-4-(N-succinocarboxamide)-imidazole <=> Fumarate + 1-(5'-Phosphoribosyl)-5-amino-4-imidazolecarboxamide (R04559, EC 4.3.2.2). Catalysed by adenylosuccinate lyase: purB (P0H77_09635).
* 1-(5'-Phosphoribosyl)-5-amino-4-imidazolecarboxamide <=> 1-(5'-Phosphoribosyl)-5-formamido-4-imidazolecarboxamide. 10-Formyltetrahydrofolate + 1-(5'-Phosphoribosyl)-5-amino-4-imidazolecarboxamide <=> Tetrahydrofolate + 1-(5'-Phosphoribosyl)-5-formamido-4-imidazolecarboxamide (R04560, EC 2.1.2.3). Catalysed by phosphoribosylaminoimidazolecarboxamide formyltransferase / IMP cyclohydrolase: purH.
* 5'-Phosphoribosylglycinamide <=> 5'-Phosphoribosyl-N-formylglycinamide. Formate + ATP + 5'-Phosphoribosylglycinamide <=> ADP + Orthophosphate + 5'-Phosphoribosyl-N-formylglycinamide (R06974, EC 6.3.1.21). Catalysed by phosphoribosylglycinamide formyltransferase 2: purT (P0H77_12850).
* (2S,3S)-3-Hydroxy-2-methylbutanoyl-CoA <=> 2-Methylacetoacetyl-CoA. (2S,3S)-3-Hydroxy-2-methylbutanoyl-CoA + NAD+ <=> 2-Methylacetoacetyl-CoA + NADH + H+ (R04203, EC 1.1.1.35). Catalysed by 3-hydroxyacyl-CoA dehydrogenase / enoyl-CoA hydratase / 3-hydroxybutyryl-CoA epimerase: fadJ; 3-hydroxyacyl-CoA dehydrogenase / enoyl-CoA hydratase / 3-hydroxybutyryl-CoA epimerase / enoyl-CoA isomerase: fadB.
* (2S,3S)-3-Hydroxy-2-methylbutanoyl-CoA <=> 2-Methylbut-2-enoyl-CoA. (2S,3S)-3-Hydroxy-2-methylbutanoyl-CoA <=> 2-Methylbut-2-enoyl-CoA + H2O (R04204, EC 4.2.1.17). Catalysed by 3-hydroxyacyl-CoA dehydrogenase / enoyl-CoA hydratase / 3-hydroxybutyryl-CoA epimerase: fadJ; 3-hydroxyacyl-CoA dehydrogenase / enoyl-CoA hydratase / 3-hydroxybutyryl-CoA epimerase / enoyl-CoA isomerase: fadB.
* 2-Octaprenyl-6-methoxy-1,4-benzoquinone <=> 2-Octaprenyl-3-methyl-6-methoxy-1,4-benzoquinone. 2-Octaprenyl-6-methoxy-1,4-benzoquinone + S-Adenosyl-L-methionine <=> 2-Octaprenyl-3-methyl-6-methoxy-1,4-benzoquinone + S-Adenosyl-L-homocysteine (R04990). Catalysed by demethylmenaquinone methyltransferase / 2-methoxy-6-polyprenyl-1,4-benzoquinol methylase: ubiE.
* 2-Octaprenyl-3-methyl-5-hydroxy-6-methoxy-1,4-benzoquinone <=> Ubiquinone-8. 2-Octaprenyl-3-methyl-5-hydroxy-6-methoxy-1,4-benzoquinone + S-Adenosyl-L-methionine <=> Ubiquinone-8 + S-Adenosyl-L-homocysteine (R05614, EC 2.1.1.64). Catalysed by 2-polyprenyl-6-hydroxyphenyl methylase / 3-demethylubiquinone-9 3-methyltransferase: ubiG.
* Links Sinigrin and Sinigrin-6-phosphate. Sinigrin + Protein N(pi)-phospho-L-histidine <=> Sinigrin-6-phosphate + Protein histidine (R13791, EC 2.7.1.-). Catalysed by beta-glucoside PTS system EIICBA component: P0H77_06230.
* UDP-glucose <=> D-Glucose 1-phosphate. UTP + D-Glucose 1-phosphate <=> Diphosphate + UDP-glucose (R00289, EC 2.7.7.9). Catalysed by UTP--glucose-1-phosphate uridylyltransferase: galU (P0H77_12110), galF (P0H77_13810).
* D-Fructose <=> D-Fructose 6-phosphate. ATP + D-Fructose <=> ADP + D-Fructose 6-phosphate (R00760, EC 2.7.1.4). Catalysed by fructokinase: mak (P0H77_05825), P0H77_21700.
* Sucrose <=> D-Fructose. Sucrose + H2O <=> D-Fructose + D-Glucose (R00801, EC 3.2.1.20). Catalysed by alpha-glucosidase: malZ (P0H77_05860).
* UDP-glucose <=> alpha,alpha'-Trehalose 6-phosphate. UDP-glucose + alpha-D-Glucose 6-phosphate <=> UDP + alpha,alpha'-Trehalose 6-phosphate (R02737, EC 2.4.1.15). Catalysed by trehalose 6-phosphate synthase: otsA (P0H77_13120).
* alpha,alpha'-Trehalose 6-phosphate <=> alpha,alpha-Trehalose. alpha,alpha'-Trehalose 6-phosphate + H2O <=> alpha,alpha-Trehalose + Orthophosphate (R02778, EC 3.1.3.12). Catalysed by trehalose 6-phosphate phosphatase: otsB (P0H77_13125).
* Prephytoene diphosphate <=> all-trans-Phytoene + Diphosphate (R07270, EC 2.5.1.32). Catalysed by 15-cis-phytoene synthase: P0H77_05625.
* Enzyme N6-(dihydrolipoyl)lysine + NAD+ <=> Enzyme N6-(lipoyl)lysine + NADH + H+ (R07618, EC 1.8.1.4). Catalysed by dihydrolipoyl dehydrogenase: lpdA.
* Sinigrin-6-phosphate + H2O <=> Allyl isothiocyanate + Sulfate + D-Glucose 6-phosphate (R13792, EC 3.2.1.86). Catalysed by 6-phospho-beta-glucosidase: P0H77_00225, P0H77_04310, P0H77_08225, P0H77_11635, P0H77_15580, P0H77_16875, P0H77_17495, P0H77_17795.

[Other genes on the map]
* glpE (P0H77_01890): thiosulfate sulfurtransferase GlpE [K02439; EC 2.8.1.1]
* plsX (P0H77_09440): phosphate acyltransferase PlsX [K03621; EC 2.3.1.274]
* P0H77_19965: SCP2 domain-containing protein [K24843]

This pathway is Biosynthesis of secondary metabolites - Superficieibacter sp. HKU1.
KEGG pathway supe01110

[Modules complete in this genome]
* Valine/isoleucine biosynthesis, pyruvate => valine / 2-oxobutanoate => isoleucine (M00019)
* Cysteine biosynthesis, serine => cysteine (M00021)
* Shikimate pathway, phosphoenolpyruvate + erythrose-4P => chorismate (M00022)
* Tryptophan biosynthesis, chorismate => tryptophan (M00023)
* Phenylalanine biosynthesis, chorismate => phenylpyruvate => phenylalanine (M00024)
* Riboflavin biosynthesis, plants and bacteria, GTP => riboflavin/FMN/FAD (M00125)
* C10-C20 isoprenoid biosynthesis, bacteria (M00364)
* Histidine biosynthesis, PRPP => histidine (M00026)
* Glyoxylate cycle (M00012)
* Ubiquinone biosynthesis, prokaryotes, chorismate (+ polyprenyl-PP) => ubiquinol (M00117)
* Pantothenate biosynthesis, valine/L-aspartate => pantothenate (M00119)
* Threonine biosynthesis, aspartate => homoserine => threonine (M00018)
* Heme biosynthesis, plants and bacteria, glutamate => heme (M00121)
* C5 isoprenoid biosynthesis, non-mevalonate pathway (M00096)
* Lycopene biosynthesis, geranylgeranyl-PP => lycopene (M00097)
* Leucine biosynthesis, 2-oxoisovalerate => 2-oxoisocaproate (M00432)
* Siroheme biosynthesis, glutamyl-tRNA => siroheme (M00846)
* dTDP-L-Rha biosynthesis, Glc-1P => dTDP-L-Rha (M00793)
* Ubiquinone biosynthesis, O2-independent, prokaryotes, chorismate (+ polyprenyl-PP) => ubiquinol (M00989)

[Related pathways]
* Glycolysis / Gluconeogenesis; Citrate cycle (TCA cycle); Pentose phosphate pathway; Ascorbate and aldarate metabolism; Ubiquinone and other terpenoid-quinone biosynthesis; Arginine biosynthesis; Purine metabolism; Alanine, aspartate and glutamate metabolism; Glycine, serine and threonine metabolism; Monobactam biosynthesis; Cysteine and methionine metabolism; Valine, leucine and isoleucine degradation; Valine, leucine and isoleucine biosynthesis; Lysine biosynthesis; Carbapenem biosynthesis; Histidine metabolism; Tryptophan metabolism; Phenylalanine, tyrosine and tryptophan biosynthesis; Novobiocin biosynthesis; Cyanoamino acid metabolism; Starch and sucrose metabolism; Streptomycin biosynthesis; Polyketide sugar unit biosynthesis; Acarbose and validamycin biosynthesis; Glycerophospholipid metabolism; alpha-Linolenic acid metabolism; Glyoxylate and dicarboxylate metabolism; Butanoate metabolism; Riboflavin metabolism; Pantothenate and CoA biosynthesis; Porphyrin metabolism; Terpenoid backbone biosynthesis; Carotenoid biosynthesis; Biosynthesis of various plant secondary metabolites; Biosynthesis of siderophore group nonribosomal peptides
